Vitamin B12 metabolism in an organism or community that the file does not name
Subsystem of Megasphaera genomosp type 2 (ModelSEED/AGORA2_models), a genome-scale metabolic model of an organism or community that the file does not name. It holds 3 reactions and 3 genes.
The model file names no subsystems; reactions are grouped by the subsystem or pathway that their identifiers have in BiGG, VMH, KEGG or MetaCyc, so a group may be only a fragment of its pathway.

- Adenosyl cobinamide + GTP => Adenosyl cobinamide phosphate + GDP + H+ in the cytoplasm. Adenosyl cobinamide kinase (GTP) (EC 2.7.1.156), encoded by CAL30_RS07185.
- Co2+ + sirohydrochlorin => cobalt-precorrin 2 + H+ in the cytoplasm. sirohydrochlorin cobaltochelatase, irreversible (EC 4.99.1.3), encoded by CAL30_RS06025.
- H+ + L-Threonine O-3-phosphate => D-1-Aminopropan-2-ol O-phosphate + CO2 in the cytoplasm. threonine-phosphate decarboxylase (EC 4.1.1.81), encoded by CAL30_RS01215.

Genes: CAL30_RS07185, CAL30_RS06025, CAL30_RS01215